One carbon pool by folate in Lactobacillus taiwanensis
Subsystem of Lactobacillus taiwanensis strain 111u (Tjmoutinho/Lactobacillus), a genome-scale metabolic model of Lactobacillus taiwanensis. It holds 8 reactions and 5 genes.
The model file names no subsystems; reactions are grouped by the subsystem or pathway that their identifiers have in BiGG, VMH, KEGG or MetaCyc, so a group may be only a fragment of its pathway.

reaction | equation | compartment | EC | gene rule | PMID
rxn00907_c: 5,10-methylenetetrahydrofolate:NADP+ oxidoreductase | NADP + 5-10-Methylenetetrahydrofolate <-> NADPH + 5-10-Methenyltetrahydrofolate | cytosol | 1.5.1.5 | 508451_._15_._peg_._664 and 508451_._15_._peg_._664 | -
rxn01211_c: 5,10-Methenyltetrahydrofolate 5-hydrolase(decyclizing) | H2O + 5-10-Methenyltetrahydrofolate <-> H+ + 10-Formyltetrahydrofolate | cytosol | 3.5.4.9 | 508451_._15_._peg_._438 or (508451_._15_._peg_._664 and 508451_._15_._peg_._664) | -
rxn00690_c: Formate:tetrahydrofolate ligase (ADP-forming) | ATP + Formate + Tetrahydrofolate <-> ADP + Phosphate + 10-Formyltetrahydrofolate | cytosol | 6.3.4.3 | 508451_._15_._peg_._438 | -
rxn02283_c: 5-Formyltetrahydrofolate:L-glutamate N-formiminotransferase | L-Glutamate + 5-Formyltetrahydrofolate <-> H+ + Tetrahydrofolate + N-Formyl-L-glutamate | cytosol | 2.1.2.5 | 508451_._15_._peg_._654 | -
rxn00686_c: 5,6,7,8-Tetrahydrofolate:NADP+ oxidoreductase | NADP + Tetrahydrofolate <-> NADPH + H+ + Dihydrofolate | cytosol | 1.5.1.3 | 508451_._15_._peg_._584 | -
rxn01602_c: Dihydrofolate:NADP+ oxidoreductase | NADP + Dihydrofolate <-> NADPH + H+ + Folate | cytosol | 1.5.1.3 | 508451_._15_._peg_._584 | -
rxn01653_c: 5-Formyltetrahydrofolate cyclo-ligase (ADP-forming) | ATP + 5-Formyltetrahydrofolate -> ADP + Phosphate + 5-10-Methenyltetrahydrofolate | cytosol | 6.3.3.2 | 508451_._15_._peg_._1687 | -
rxn04954_c: 5-methyltetrahydrofolate:NAD+ oxidoreductase | NADH + H+ + 5-10-Methylenetetrahydrofolate -> NAD + 5-Methyltetrahydrofolate | cytosol | 1.5.1.20 | - | -